One subsystem of bin_015 (David-Lee86/min-com-choc), a genome-scale metabolic model of an organism or community that the file does not name: 5 reactions and 10 genes.

reaction | equation | compartment | EC | gene rule | PMID
5-Phosphoribosylamine:pyrophosphate phosphoribosyltransferase | 5-phospho-α-D-ribose 1-diphosphate + L-glutamine + H2O -> 5-phospho-β-D-ribosylamine + diphosphate + L-glutamate | cytosol | - | (bin_015_contig25_83369_84682_-) or (bin_015_contig25_83197_83376_-) | -
5-Phospho-D-ribosylamine:glycine ligase (ADP-forming) | 5-phospho-β-D-ribosylamine + ATP + glycine -> H+ + ADP + phosphate + N1-(5-phospho-β-D-ribosyl)glycinamide | cytosol | - | (bin_015_contig14_28252_28476_-) or (bin_015_contig14_28675_28869_-) or (bin_015_contig14_28903_29148_-) | -
10-Formyltetrahydrofolate:5'-phosphoribosylglycinamide | an N10-formyltetrahydrofolate + N1-(5-phospho-β-D-ribosyl)glycinamide -> a tetrahydrofolate + N2-formyl-N1-(5-phospho-β-D-ribosyl)glycinamide + H+ | cytosol | - | bin_015_contig20_253928_254551_+ | -
5'-Phosphoribosylformylglycinamide:L-glutamine amido-ligase | ATP + N2-formyl-N1-(5-phospho-β-D-ribosyl)glycinamide + L-glutamine + H2O -> H+ + L-glutamate + ADP + phosphate + 2-(formamido)-N1-(5-phospho-β-D-ribosyl)acetamidine | cytosol | - | (bin_015_contig15_103371_103613_-) or (bin_015_contig15_100118_101764_-) or (bin_015_contig15_102305_102958_-) or (bin_015_contig15_101787_102224_-) | -
2-(Formamido)-N1-(5-phosphoribosyl)acetamidine cyclo-ligase | ATP + 2-(formamido)-N1-(5-phospho-β-D-ribosyl)acetamidine -> H+ + ADP + phosphate + 5-amino-1-(5-phospho-β-D-ribosyl)imidazole | cytosol | - | - | -

Subsystem: 5-aminoimidazole ribonucleotide biosynthesis I